Sulfur cycle - Pseudarthrobacter chlorophenolicus
KEGG pathway ach01320
Organism: Pseudarthrobacter chlorophenolicus (Prokaryotes > Bacteria > Actinomycetota > Pseudarthrobacter)
Derived from the reference map by orthology, which does not show that the pathway is active here.
Class: Pathway map

Assimilatory sulfate reduction, sulfate => H2S (module M00176, partly present)
(1) Sulfate => Adenylyl sulfate. ATP + Sulfate <=> Diphosphate + Adenylyl sulfate (R00529, EC 2.7.7.4). Catalysed by sulfate adenylyltransferase subunit 1: Achl_2817; sulfate adenylyltransferase subunit 2: Achl_2818.
(2) Adenylyl sulfate => 3'-Phosphoadenylyl sulfate. Reaction R00509. No gene is listed for this step.
(3) 3'-Phosphoadenylyl sulfate => Sulfite. Thioredoxin + 3'-Phosphoadenylyl sulfate <=> Thioredoxin disulfide + Sulfite + Adenosine 3',5'-bisphosphate (R02021, EC 1.8.4.8). Catalysed by phosphoadenosine phosphosulfate reductase: Achl_2819.
(4) Sulfite => Hydrogen sulfide. Hydrogen sulfide + 6 Oxidized ferredoxin + 3 H2O <=> Sulfite + 6 Reduced ferredoxin + 6 H+ (R00859, EC 1.8.7.1). Catalysed by sulfite reductase (ferredoxin): Achl_2820.

Further reactions
  Hydrogen sulfide => L-Cysteine. O-Acetyl-L-serine + Hydrogen sulfide <=> L-Cysteine + Acetate (R00897, EC 2.5.1.47). Catalysed by cysteine synthase: Achl_2371.

Modules complete in this genome
  Cysteine biosynthesis, serine => cysteine (M00021)
